De Novo Triacylglycerol Biosynthesis TG(22:0/a-25:0/i-14:0) (SMP0102666, PW103706)

Organism: Mus musculus
Category: Metabolic

Description
A triglyceride (TG, triacylglycerol, TAG, or triacylglyceride) is an ester derived from glycerol and three fatty acids. Triglycerides are the main constituents of body fat in humans and other animals, as well as vegetable fat. They are also present in the blood to enable the bidirectional transference of adipose fat and blood glucose from the liver, and are a major component of human skin oils (Wikipedia). De novo biosynthesis of triglycerides is also known as the phosphatidic acid pathway, and it is mainly associated with the liver and adipose tissue. All membrane-localized enzymes are coloured dark green in the image. First, dihydroxyacetone phosphate (or glycerone phosphate) from glycolysis is used by the cytosolic enzyme glycerol-3-phosphate dehydrogenase [NAD(+)] to synthesize sn-glycerol 3-phosphate. Second, the mitochondrial outer membrane enzyme glycerol-3-phosphate acyltransferase esterifies an acyl-group to the sn-1 position of sn-glycerol 3-phosphate to form 1-acyl-sn-glycerol 3-phosphate (lysophosphatidic acid or LPA). The next three steps are localized to the endoplasmic reticulum membrane. The enzyme 1-acyl-sn-glycerol-3-phosphate acyltransferase converts LPA into phosphatidic acid (1,2-diacyl-sn-glycerol 3-phosphate) by esterifying an acyl-group to the sn-2 position of the glycerol backbone. Next, magnesium-dependent phosphatidate phosphatase catalyzes the conversion of phosphatidic acid into diacylglycerol. Last, the enzyme diacylglycerol O-acyltransferase synthesizes triacylglycerol from diacylglycerol and a fatty acyl-CoA.

Reactions and transport
1. NADH + Dihydroxyacetone phosphate + Hydrogen Ion => NAD + Glycerol 3-phosphate; enzyme: Glycerol-3-phosphate dehydrogenase [NAD(+)], cytoplasmic (Gpd1)
2. Docosanoyl-CoA + Glycerol 3-phosphate => Coenzyme A + LPA(22:0/0:0); enzyme: Glycerol-3-phosphate acyltransferase 1, mitochondrial (Gpam)
3. Transport: LPA(22:0/0:0) [Mitochondrial Outer Membrane] => LPA(22:0/0:0) [Endoplasmic Reticulum Membrane]
4. Anteisopentacosanoyl-CoA + LPA(22:0/0:0) => Coenzyme A + PA(22:0/a-25:0); enzyme: 1-acyl-sn-glycerol-3-phosphate acyltransferase beta (Agpat2)
5. Water + PA(22:0/a-25:0) => DG(22:0/a-25:0/0:0) + Phosphate; enzyme: Phosphatidate phosphatase LPIN1 (Lpin1)
6. DG(22:0/a-25:0/0:0) + Isotetradecanoyl-CoA => Coenzyme A + TG(22:0/a-25:0/i-14:0); enzyme: Diacylglycerol O-acyltransferase 1 (Dgat1)

Linked pathways
Glycolysis via Dihydroxyacetone phosphate

Proteins
Diacylglycerol O-acyltransferase 1 (Dgat1, Q9Z2A7); Glycerol-3-phosphate acyltransferase 1, mitochondrial (Gpam, Q61586); Phosphatidate phosphatase LPIN1 (Lpin1, Q91ZP3); 1-acyl-sn-glycerol-3-phosphate acyltransferase beta (Agpat2, Q8K3K7); Glycerol-3-phosphate dehydrogenase [NAD(+)], cytoplasmic (Gpd1, P13707)

Metabolites
Anteisopentacosanoyl-CoA; Coenzyme A; DG(22:0/a-25:0/0:0); Dihydroxyacetone phosphate; Docosanoyl-CoA; Glycerol 3-phosphate; Hydrogen Ion; Isotetradecanoyl-CoA; LPA(22:0/0:0); NAD; NADH; PA(22:0/a-25:0); Phosphate; TG(22:0/a-25:0/i-14:0); Water